One subsystem of 37326.9 (emmamglass/ProbioticsAndWomensHealth), a genome-scale metabolic model of Nocardia brasiliensis: 9 reactions and 30 genes.
The model file names no subsystems; reactions are grouped by the subsystem or pathway that their identifiers have in BiGG, VMH, KEGG or MetaCyc, so a group may be only a fragment of its pathway.
Gene identifiers with a prefix, such as azr:CJ010_12065, appear to be sequence matches in KEGG and can belong to other species.

reaction | equation | compartment | EC | gene rule | PMID
Hexokinase | D-Glucose + ATP <-> ADP + H+ + D-glucose-6-phosphate | cytosol | 2.7.1.1, 2.7.1.2 | azr:CJ010_12065 or nbr:O3I_039370 or nbr:O3I_011425 or gem:GM21_2957 or chm:B842_08840 or geb:GM18_1183 or lbh:Lbuc_2021 or nbr:O3I_038955 or myl:C3E77_01360 or art:Arth_0580 or atm:ANT_08960 | -
Dttp:Alpha-D-Glucose-1-Phosphate Thymidylyltransferase | TTP + Glucose-1-phosphate <-> PPi + dTDPglucose | cytosol | 2.7.7.24 | nbr:O3I_007485 or nbr:O3I_000855 or xyl:ET495_09035 | -
Dtdp-Glucose 4,6-Dehydratase | dTDPglucose -> dTDP-4-oxo-6-deoxy-D-glucose + H2O | cytosol | 4.2.1.46 | nbr:O3I_000875 or hma:rrnAC2178 | -
dTDP-4-dehydro-6-deoxy-D-glucose 3,5-epimerase | dTDP-4-oxo-6-deoxy-D-glucose <-> dTDP-4-oxo-L-rhamnose | cytosol | 5.1.3.13 | nbr:O3I_000850 or nbr:O3I_014960 or sdv:BN159_1019 | -
Dtdp-4-Dehydrorhamnose Reductase | NADPH + H+ + dTDP-4-oxo-L-rhamnose <-> dTDP-rhamnose + NADP | cytosol | 1.1.1.133 | nbr:O3I_035250 | -
ATP:streptomycin 6-phosphotransferase | Streptomycin + ATP <-> Streptomycin 6-phosphate + ADP + H+ | cytosol | 2.7.1.72 | fre:Franean1_3590 or nbr:O3I_006685 or sld:T261_1120 or noz:DMB37_27635 | -
1D-myo-inositol-3-phosphate lyase (isomerizing) | 6-O-phosphonato-alpha-D-glucopyranose -> Inositol 3-phosphate | cytosol | 5.5.1.4 | nbr:O3I_041270 | -
Myo-Inositol-1(Or 4)-Monophosphatase | H2O + Inositol 3-phosphate -> Phosphate + L-Inositol | cytosol | 3.1.3.25 | nbr:O3I_028345 or nbr:O3I_029475 or nbr:O3I_012350 | -
myo-Inositol:NAD+ 2-oxidoreductase | L-Inositol + NAD <-> 2-Inosose + NADH + H+ | cytosol | 1.1.1.18 | nbr:O3I_031835 or ddr:Deide_3p01930 | -

Genes: azr:CJ010_12065, nbr:O3I_039370, nbr:O3I_011425, gem:GM21_2957, chm:B842_08840, geb:GM18_1183, lbh:Lbuc_2021, nbr:O3I_038955, myl:C3E77_01360, art:Arth_0580, atm:ANT_08960, nbr:O3I_007485, nbr:O3I_000855, xyl:ET495_09035, fre:Franean1_3590, nbr:O3I_006685, sld:T261_1120, noz:DMB37_27635, nbr:O3I_000875, hma:rrnAC2178, nbr:O3I_000850, nbr:O3I_014960, sdv:BN159_1019, nbr:O3I_031835, ddr:Deide_3p01930, nbr:O3I_035250, nbr:O3I_041270, nbr:O3I_028345, nbr:O3I_029475, nbr:O3I_012350

Subsystem: Streptomycin biosynthesis